One subsystem of Path2Models BMID000000142137, a genome-scale metabolic model of Mycoplasma gallisepticum VA94_7994-1-7P: 5 reactions and 3 genes.
The model assigns no subsystems; reactions are grouped by the KEGG pathway of their KEGG reaction, so a group may be only a fragment of its pathway. Arrows are two-way because the pipeline did not curate directions.

- 3-phospho-D-glycerate <-> 2-phospho-D-glycerate in the intracellular. 2-Phospho-D-glycerate 2,3-phosphomutase (EC 5.4.2.1, 5.4.2.4), encoded by HFMG94VAA_4505. KEGG R01518.
- H(+) + NADH(2-) + lipoylprotein <-> dihydrolipoylprotein + NAD(+) in the intracellular. dihydrolipoylprotein:NAD+ oxidoreductase (EC 1.8.1.4), encoded by HFMG94VAA_3678. KEGG R03815.
- NH4(+) + dihydrolipoylprotein + (6R)-5,10-methylenetetrahydrofolate <-> (6S)-5,6,7,8-tetrahydrofolate + S(8)-aminomethyldihydrolipoylprotein in the intracellular. S-aminomethyldihydrolipoylprotein:(6S)-tetrahydrofolate aminomethyltransferase (ammonia-forming) (EC 2.1.2.10), encoded by HFMG94VAA_2290. KEGG R04125.
- (6R)-5,10-methylenetetrahydrofolate + H2O + glycine <-> L-serine + (6S)-5,6,7,8-tetrahydrofolate in the intracellular. 5,10-Methylenetetrahydrofolate:glycine hydroxymethyltransferase (EC 2.1.2.1), encoded by HFMG94VAA_2290. KEGG R00945.
- L-serine + glyoxylate <-> glycine + 3-hydroxypyruvate in the intracellular. L-Serine:glyoxylate aminotransferase (EC 2.6.1.45), encoded by HFMG94VAA_2290. KEGG R00588.

Subsystem: Glycine, serine and threonine metabolism